One subsystem of KBase model GCF_000018945.1, a genome-scale metabolic model of Thermotoga neapolitana DSM 4359: 23 reactions and 37 genes.
The model file names no subsystems; reactions are grouped by the subsystem or pathway that their identifiers have in BiGG, VMH, KEGG or MetaCyc, so a group may be only a fragment of its pathway.

reaction | equation | compartment | EC | gene rule | PMID
ornithine transport via ABC system | H2O [cytosol] + ATP [cytosol] + Ornithine [extracellular space] -> ADP [cytosol] + Phosphate [cytosol] + Ornithine [cytosol] + H+ [cytosol] | several | 3.6.3.21 | CTN_RS00320 | -
Cob(1)alamin transport via ABC system | H2O [cytosol] + ATP [cytosol] + Cbl [extracellular space] -> ADP [cytosol] + Phosphate [cytosol] + H+ [cytosol] + Cbl [cytosol] | several | 3.6.3.33 | CTN_RS03075 and CTN_RS03065 and CTN_RS03070 | -
ATP phosphohydrolase (glycerol-3-phosphate-importing) | H2O [cytosol] + ATP [cytosol] + Glycerol-3-phosphate [extracellular space] -> ADP [cytosol] + Phosphate [cytosol] + H+ [cytosol] + Glycerol-3-phosphate [cytosol] | several | 3.6.3.20, 7.6.2.j | CTN_RS00310 | -
nonpolar-amino-acid-transporting ATPase | H2O [cytosol] + ATP [cytosol] + L-Leucine [extracellular space] -> ADP [cytosol] + Phosphate [cytosol] + H+ [cytosol] + L-Leucine [cytosol] | several | 3.6.3.22 | CTN_RS07165 or CTN_RS07185 or CTN_RS07175 or CTN_RS07170 or CTN_RS07180 | -
ethanesulfonate transport via ABC system | H2O [cytosol] + ATP [cytosol] + ethanesulfonate [extracellular space] -> ADP [cytosol] + Phosphate [cytosol] + H+ [cytosol] + ethanesulfonate [cytosol] | several | - | CTN_RS02370 | -
ATP phosphohydrolase (taurine-importing) | H2O [cytosol] + ATP [cytosol] + Taurine [extracellular space] -> ADP [cytosol] + Phosphate [cytosol] + H+ [cytosol] + Taurine [cytosol] | several | 3.6.3.36, 3.A.1.17.- | CTN_RS02370 or CTN_RS02380 | -
spermidine transport via ABC system | H2O [cytosol] + ATP [cytosol] + Spermidine [extracellular space] -> ADP [cytosol] + Phosphate [cytosol] + H+ [cytosol] + Spermidine [cytosol] | several | 3.6.3.31 | CTN_RS06060 and CTN_RS06050 and CTN_RS01190 and CTN_RS06055 and CTN_RS06065 | -
ATP phosphohydrolase (polar-amino-acid-importing) | H2O [cytosol] + ATP [cytosol] + L-Lysine [extracellular space] -> ADP [cytosol] + Phosphate [cytosol] + L-Lysine [cytosol] + H+ [cytosol] | several | 3.6.3.21 | CTN_RS00320 | -
putrescine transport via ABC system | H2O [cytosol] + ATP [cytosol] + Putrescine [extracellular space] -> ADP [cytosol] + Phosphate [cytosol] + H+ [cytosol] + Putrescine [cytosol] | several | 3.6.3.31 | CTN_RS06060 and CTN_RS06050 and CTN_RS01190 and CTN_RS06055 and CTN_RS06065 | -
3-phenylpropionate transport via proton symport, reversible | H+ [extracellular space] + Phenylpropanoate [extracellular space] <-> H+ [cytosol] + Phenylpropanoate [cytosol] | several | - | CTN_RS07665 | -
L-arabinose transport via ABC system | H2O [cytosol] + ATP [cytosol] + L-Arabinose [extracellular space] -> ADP [cytosol] + Phosphate [cytosol] + H+ [cytosol] + L-Arabinose [cytosol] | several | - | (CTN_RS03885 and CTN_RS03890) or (CTN_RS06485 and CTN_RS06705) | -
ATP phosphohydrolase (disaccharide-importing) | H2O [cytosol] + ATP [cytosol] + Amylotriose [extracellular space] -> ADP [cytosol] + Phosphate [cytosol] + H+ [cytosol] + Amylotriose [cytosol] | several | 3.6.3.18 | CTN_RS06845 and CTN_RS03765 and CTN_RS06705 and CTN_RS07705 and CTN_RS01240 and CTN_RS06485 and CTN_RS06850 and CTN_RS06840 and CTN_RS03770 and CTN_RS03760 | -
Maltose-ABC transport | H2O [cytosol] + ATP [cytosol] + Maltose [extracellular space] -> ADP [cytosol] + Phosphate [cytosol] + H+ [cytosol] + Maltose [cytosol] | several | 3.6.3.18, 3.6.3.19, 3.A.1.1.- | (CTN_RS06485 and CTN_RS06705) or (CTN_RS03885 and CTN_RS03890) or (CTN_RS06485 and CTN_RS06705) or (CTN_RS06845 and CTN_RS03765 and CTN_RS07705 and CTN_RS06850 and CTN_RS01240 and CTN_RS06840 and CTN_RS03770 and CTN_RS03760) | -
Isethionate transport via ABC system | H2O [cytosol] + ATP [cytosol] + Isethionate [extracellular space] -> ADP [cytosol] + Phosphate [cytosol] + H+ [cytosol] + Isethionate [cytosol] | several | - | CTN_RS02370 | -
butanesulfonate transport via ABC system | H2O [cytosol] + ATP [cytosol] + butanesulfonate [extracellular space] -> ADP [cytosol] + Phosphate [cytosol] + H+ [cytosol] + butanesulfonate [cytosol] | several | - | CTN_RS02370 | -
monosaccharide-transporting ATPase | H2O [cytosol] + ATP [cytosol] + D-Ribose [extracellular space] -> ADP [cytosol] + Phosphate [cytosol] + H+ [cytosol] + D-Ribose [cytosol] | several | 3.6.3.17 | CTN_RS08080 and CTN_RS08065 and CTN_RS08075 and CTN_RS01815 and CTN_RS01795 and CTN_RS01810 and CTN_RS08060 | -
sulfoacetate transport via ABC system | H2O [cytosol] + ATP [cytosol] + Sulfoacetate [extracellular space] -> ADP [cytosol] + Phosphate [cytosol] + H+ [cytosol] + Sulfoacetate [cytosol] | several | - | CTN_RS02370 | -
maltohexaose transport via ABC system | H2O [cytosol] + ATP [cytosol] + Maltohexaose [extracellular space] -> ADP [cytosol] + Phosphate [cytosol] + H+ [cytosol] + Maltohexaose [cytosol] | several | - | (CTN_RS06845 and CTN_RS03765) or (CTN_RS03760 and CTN_RS06850 and CTN_RS07705) or (CTN_RS06485 and CTN_RS06705) or (CTN_RS03770 and CTN_RS01240 and CTN_RS06840) | -
nonpolar-amino-acid-transporting ATPase | H2O [cytosol] + ATP [cytosol] + L-Isoleucine [extracellular space] -> ADP [cytosol] + Phosphate [cytosol] + H+ [cytosol] + L-Isoleucine [cytosol] | several | 3.6.3.22 | CTN_RS07165 or CTN_RS07185 or CTN_RS07175 or CTN_RS07170 or CTN_RS07180 | -
methanesulfonate transport via ABC system | H2O [cytosol] + ATP [cytosol] + methanesulfonate [extracellular space] -> ADP [cytosol] + Phosphate [cytosol] + H+ [cytosol] + methanesulfonate [cytosol] | several | - | CTN_RS02370 | -
nonpolar-amino-acid-transporting ATPase | H2O [cytosol] + ATP [cytosol] + L-Valine [extracellular space] -> ADP [cytosol] + Phosphate [cytosol] + H+ [cytosol] + L-Valine [cytosol] | several | 3.6.3.22 | CTN_RS07165 or CTN_RS07185 or CTN_RS07175 or CTN_RS07170 or CTN_RS07180 | -
D-Glucose-ABC transport | H2O [cytosol] + ATP [cytosol] + D-Glucose [extracellular space] -> ADP [cytosol] + Phosphate [cytosol] + D-Glucose [cytosol] + H+ [cytosol] | several | 7.5.2.- | (CTN_RS03885 and CTN_RS03890) or (CTN_RS06485 and CTN_RS06705) | -
manganese transport in via proton symport | Mn2+ [extracellular space] + H+ [extracellular space] -> Mn2+ [cytosol] + H+ [cytosol] | several | 2.A.55.-.- | - | -

Subsystem: Transport, Inner Membrane